# De Novo Triacylglycerol Biosynthesis TG(14:1(9Z)/20:0/18:3(9Z,12Z,15Z)) (PW136692)

Organism: Mus musculus
Category: Metabolic
Propagated by homology from PW021608

## Description
A triglyceride (TG, triacylglycerol, TAG, or triacylglyceride) is an ester derived from glycerol and three fatty acids. Triglycerides are the main constituents of body fat in humans and other animals, as well as vegetable fat. They are also present in the blood to enable the bidirectional transference of adipose fat and blood glucose from the liver, and are a major component of human skin oils. (Wikipedia) De novo biosynthesis of triglycerides is also known as the phosphatidic acid pathway, and it is mainly associated with the liver and adipose tissue. All membrane-localized enzymes are coloured dark green in the image. First, dihydroxyacetone phosphate (or glycerone phosphate) from glycolysis is used by the cytosolic enzyme glycerol-3-phosphate dehydrogenase [NAD(+)] to synthesize sn-glycerol 3-phosphate. Second, the mitochondrial outer membrane enzyme glycerol-3-phosphate acyltransferase esterifies an acyl-group to the sn-1 position of sn-glycerol 3-phosphate to form 1-acyl-sn-glycerol 3-phosphate (lysophosphatidic acid or LPA). The next three steps are localized to the endoplasmic reticulum membrane. The enzyme 1-acyl-sn-glycerol-3-phosphate acyltransferase converts LPA into phosphatidic acid (1,2-diacyl-sn-glycerol 3-phosphate) by esterifying an acyl-group to the sn-2 position of the glycerol backbone. Next, magnesium-dependent phosphatidate phosphatase catalyzes the conversion of phosphatidic acid into diacylglycerol. Last, the enzyme diacylglycerol O-acyltransferase synthesizes triacylglycerol from diacylglycerol and a fatty acyl-CoA.

## Reactions among these elements
1. Dihydroxyacetone phosphate + NADH => Glycerol 3-phosphate + NAD; catalysed by Glycerol-3-phosphate dehydrogenase [NAD(+)], cytoplasmic (Gpd1)
2. Myristoleoyl-CoA + Glycerol 3-phosphate => Coenzyme A + LysoPA(14:1(9Z)/0:0); catalysed by Glycerol-3-phosphate acyltransferase (Gpam)
3. LysoPA(14:1(9Z)/0:0) + Eicosanoyl-CoA => Coenzyme A + PA(14:1(9Z)/20:0); catalysed by 1-Acyl-sn-glycerol-3-phosphate acyltransferase (Agpat2)
4. PA(14:1(9Z)/20:0) + Water => DG(14:1(9Z)/20:0/0:0) + Phosphate; catalysed by Phosphatidate phosphatase (Lpin1)
5. DG(14:1(9Z)/20:0/0:0) + α-Linolenoyl-CoA => TG(14:1(9Z)/20:0/18:3(9Z,12Z,15Z)) + Coenzyme A; catalysed by Diacylglycerol O-acyltransferase

## Proteins
Glycerol-3-phosphate dehydrogenase [NAD(+)], cytoplasmic (Gpd1, P13707); Glycerol-3-phosphate dehydrogenase [NAD(+)], cytoplasmic (Gpd1, Q5DTS5); Glycerol-3-phosphate acyltransferase; 1-acyl-sn-glycerol-3-phosphate acyltransferase

## Genes in the diagram
Gpam, Agpat1, Lpin1, Dgat1

## Metabolites
Coenzyme A; DG(14:1(9Z)/20:0/0:0); Dihydroxyacetone phosphate; Eicosanoyl-CoA; Glycerol 3-phosphate; Hydrogen Ion; LysoPA(14:1(9Z)/0:0); Myristoleoyl-CoA; NAD; NADH; PA(14:1(9Z)/20:0); Phosphate; TG(14:1(9Z)/20:0/18:3(9Z,12Z,15Z)); Water; α-Linolenoyl-CoA